Valine, leucine and isoleucine biosynthesis in Allomuricauda ruestringensis DSM 13258
Subsystem of KBase model GCF_000224085.1, a genome-scale metabolic model of Allomuricauda ruestringensis DSM 13258. It holds 7 reactions and 6 genes.
The model file names no subsystems; reactions are grouped by the subsystem or pathway that their identifiers have in BiGG, VMH, KEGG or MetaCyc, so a group may be only a fragment of its pathway.

- 2-Aceto-2-hydroxybutanoate <=> (R)-3-Hydroxy-3-methyl-2-oxopentanoate in the cytosol. (S)-2-Aceto-2-hydroxybutanoate:NADP+ oxidoreductase (isomerizing) (EC 1.1.1.86, 5.4.99.3), encoded by MURRU_RS16075.
- NADP + 2,3-Dihydroxy-3-methylvalerate <=> NADPH + H+ + (R)-3-Hydroxy-3-methyl-2-oxopentanoate in the cytosol. (R)-2,3-Dihydroxy-3-methylpentanoate:NADP+ oxidoreductase (isomerizing) (EC 1.1.1.86), encoded by MURRU_RS16075.
- 3-Isopropylmalate <=> H2O + 2-Isopropylmaleate in the cytosol. 3-Isopropylmalate hydro-lyase (EC 4.2.1.33), encoded by MURRU_RS16050 or MURRU_RS16045 or (MURRU_RS16045 and MURRU_RS16050).
- 2-Isopropylmalate <=> H2O + 2-Isopropylmaleate in the cytosol. 2-Isopropylmalate hydro-lyase (EC 4.2.1.33), encoded by MURRU_RS16050 or MURRU_RS16045 or (MURRU_RS16045 and MURRU_RS16050).
- NAD + 3-Isopropylmalate <=> NADH + H+ + 2-isopropyl-3-oxosuccinate in the cytosol. 3-Isopropylmalate:NAD+ oxidoreductase (EC 1.1.1.85), encoded by MURRU_RS16060 and MURRU_RS16880.
- 2,3-Dihydroxy-3-methylvalerate => H2O + 3MOP in the cytosol. (R)-2,3-Dihydroxy-3-methylpentanoate hydro-lyase (EC 4.2.1.9), encoded by MURRU_RS16090.
- NADP + 2,3-Dihydroxy-isovalerate <=> NADPH + H+ + 2-Oxo-3-hydroxyisovalerate in the cytosol. (R)-2,3-Dihydroxy-3-methylbutanoate:NADP+ oxidoreductase (isomerizing) (EC 1.1.1.86), encoded by MURRU_RS16075.